One subsystem of P2_D9 (Mvgnu/glyclact), a genome-scale metabolic model of an organism or community that the file does not name: 4 reactions and 3 genes.
The model file names no subsystems; reactions are grouped by the subsystem or pathway that their identifiers have in BiGG, VMH, KEGG or MetaCyc, so a group may be only a fragment of its pathway.

- Phosphoenolpyruvate + UDP-N-acetyl-D-glucosamine → Phosphate + UDP-N-acetyl-3-O-(1-carboxyvinyl)-D-glucosamine in the cytosol. UDP-N-acetylglucosamine 1-carboxyvinyltransferase, encoded by EIOIGFPH_02631.
- Undecaprenyl-diphospho-N-acetylmuramoyl-L-alanyl-gamma-D-glutamyl-L-lysyl-D-alanyl-D-alanine + UDP-N-acetyl-D-glucosamine ⇌ Undecaprenyl-diphospho-N-acetylmuramoyl-(N-acetylglucosamine)-L-alanyl-gamma-D-glutamyl-L-lysyl-D-alanyl-D-alanine + UDP + H+ in the cytosol. UDP-N-acetylglucosamine-N-acetylmuramyl-(pentapeptide)pyrophosphoryl-undecaprenol N-acetylglucosamine transferase, encoded by EIOIGFPH_02582.
- ATP + 1,2-diacyl-sn-glycerol 3-phosphate (MRSA) → ADP + H+ + Phosphatidic acid in the cytosol. Diacylglycerol kinase, encoded by EIOIGFPH_02996.
- H2O + Phosphatidic acid → 1,2-diacyl-sn-glycerol 3-phosphate (MRSA) + Phosphate in the cytosol. Phosphatidate phosphatase, no gene assigned.

Subsystem: Cell Wall/Membrane/Envelope Metabolism